Fructose and mannose metabolism in Haemophilus parainfluenzae (metagenomic species pangenome msp_0881)
Subsystem of Gut microbiome atlas model msp_0881, a genome-scale metabolic model of Haemophilus parainfluenzae (metagenomic species pangenome msp_0881). It holds 8 reactions.
The model file names no subsystems; reactions are grouped by the subsystem or pathway that their identifiers have in BiGG, VMH, KEGG or MetaCyc, so a group may be only a fragment of its pathway.

1. D-Glucitol:NAD+ 2-oxidoreductase, EC 1.1.1.14, 1.1.1.15
   NAD + Sorbitol <-> NADH + H+ + D-Fructose  (cytosol)

2. Protein-N(pai)-phosphohistidine:sugar N(pai)-phosphotransferase, EC 2.7.1.69
   H+ + D-Fructose + Protein N-pros-phosphohistidine -> D-fructose-1-phosphate + Protein histidine  (cytosol)

3. ATP:D-fructose-1-phosphate 6-phosphotransferase, EC 2.7.1.56
   ATP + D-fructose-1-phosphate -> ADP + D-fructose-1,6-bisphosphate  (cytosol)

4. D-Fructose 1-phosphate D-glyceraldehyde-3-phosphate-lyase, EC 4.1.2.13
   D-fructose-1-phosphate -> Glycerone-phosphate + D-Glyceraldehyde  (cytosol)

5. L-Fuculose-1-phosphate lactaldehyde-lyase, EC 4.1.2.17
   L-Fuculose1-phosphate <-> Glycerone-phosphate + L-Lactaldehyde  (cytosol)

6. L-Fucose ketol-isomerase, EC 5.3.1.25
   L-Fucose <-> L-Fuculose  (cytosol)

7. Protein-N(pai)-phosphohistidine:sugar N(pai)-phosphotransferase, EC 2.7.1.69
   H+ + D-Mannose + Protein N-pros-phosphohistidine -> D-mannose-6-phosphate + Protein histidine  (cytosol)

8. D-Mannose 6-phosphate 1,6-phosphomutase, EC 5.4.2.8
   D-mannose-6-phosphate <-> D-Mannose1-phosphate  (cytosol)